Folate biosynthesis - Bordetella holmesii 44057
KEGG pathway bhm00790
Organism: Bordetella holmesii 44057 (Prokaryotes > Bacteria > Betaproteobacteria > Bordetella)
Derived from the reference map by orthology, which does not show that the pathway is active here.
Only part of this genome's gene assignments is listed here.
Class: Metabolism > Metabolism of cofactors and vitamins

PreQ1 biosynthesis, GTP => 7-Aminomethyl-7-deazaguanine (module M00988, complete in this genome)
Step 1: GTP => Formamidopyrimidine nucleoside triphosphate. GTP + H2O <=> Formamidopyrimidine nucleoside triphosphate (R00428, EC 3.5.4.16). Catalysed by GTP cyclohydrolase IB: folE2 (D558_2576).
Step 2: Formamidopyrimidine nucleoside triphosphate => 2,5-Diaminopyrimidine nucleoside triphosphate. Formamidopyrimidine nucleoside triphosphate + H2O <=> 2,5-Diaminopyrimidine nucleoside triphosphate + Formate (R05046, EC 3.5.4.16). Catalysed by GTP cyclohydrolase IB: folE2.
Step 3: 2,5-Diaminopyrimidine nucleoside triphosphate <=> 2,5-Diamino-6-(5'-triphosphoryl-3',4'-trihydroxy-2'-oxopentyl)-amino-4-oxopyrimidine (R05048, EC 3.5.4.16). Catalysed by GTP cyclohydrolase IB: folE2.
Step 4: 2,5-Diamino-6-(5'-triphosphoryl-3',4'-trihydroxy-2'-oxopentyl)-amino-4-oxopyrimidine => 7,8-Dihydroneopterin 3'-triphosphate. 7,8-Dihydroneopterin 3'-triphosphate + H2O <=> 2,5-Diamino-6-(5'-triphosphoryl-3',4'-trihydroxy-2'-oxopentyl)-amino-4-oxopyrimidine (R04639, EC 3.5.4.16). Catalysed by GTP cyclohydrolase IB: folE2.
Step 5: 7,8-Dihydroneopterin 3'-triphosphate => 6-Carboxy-5,6,7,8-tetrahydropterin. 7,8-Dihydroneopterin 3'-triphosphate + H2O <=> 6-Carboxy-5,6,7,8-tetrahydropterin + Acetaldehyde + Triphosphate (R09959, EC 4.1.2.50). Catalysed by 6-pyruvoyltetrahydropterin/6-carboxytetrahydropterin synthase: queD (D558_3740).
Step 6: 6-Carboxy-5,6,7,8-tetrahydropterin => 7-Carboxy-7-carbaguanine. 6-Carboxy-5,6,7,8-tetrahydropterin <=> 7-Carboxy-7-carbaguanine + Ammonia (R10002, EC 4.3.99.3). Catalysed by 7-carboxy-7-deazaguanine synthase: D558_3739.
Step 7: 7-Carboxy-7-carbaguanine => 7-Cyano-7-carbaguanine. 2 ATP + Ammonia + 7-Carboxy-7-carbaguanine <=> 2 AMP + 2 Diphosphate + 7-Cyano-7-carbaguanine (R09978, EC 6.3.4.20). Catalysed by 7-cyano-7-deazaguanine synthase: queC (D558_1067).
Step 8: 7-Cyano-7-carbaguanine => 7-Aminomethyl-7-carbaguanine. 7-Aminomethyl-7-carbaguanine + 2 NADP+ <=> 7-Cyano-7-carbaguanine + 2 NADPH + 2 H+ (R07605, EC 1.7.1.13). Catalysed by 7-cyano-7-deazaguanine reductase: queF (D558_2949).

Molybdenum cofactor biosynthesis, GTP => molybdenum cofactor (module M00880, complete in this genome)
Step 1: GTP => (8S)-3',8-Cyclo-7,8-dihydroguanosine 5'-triphosphate. GTP + S-Adenosyl-L-methionine + Reduced acceptor <=> (8S)-3',8-Cyclo-7,8-dihydroguanosine 5'-triphosphate + 5'-Deoxyadenosine + L-Methionine + Acceptor (R09394, EC 4.1.99.22). Catalysed by GTP 3',8-cyclase: D558_2860.
Step 2: (8S)-3',8-Cyclo-7,8-dihydroguanosine 5'-triphosphate => Precursor Z. (8S)-3',8-Cyclo-7,8-dihydroguanosine 5'-triphosphate + H2O <=> Precursor Z + Diphosphate (R11372, EC 4.6.1.17). Catalysed by cyclic pyranopterin monophosphate synthase: moaC (D558_2866).
Step 3: Precursor Z => Molybdopterin. Precursor Z + 2 Thiocarboxy-[sulfur-carrier protein] <=> Molybdopterin + 2 Sulfur-carrier protein (R09395, EC 2.8.1.12). Catalysed by molybdopterin synthase catalytic subunit: D558_2864.
Step 4: Molybdopterin => Adenylated molybdopterin. ATP + Molybdopterin <=> Diphosphate + Adenylated molybdopterin (R09726, EC 2.7.7.75). Catalysed by molybdopterin adenylyltransferase: moaB (D558_2863); molybdopterin adenylyltransferase: D558_3035.
Step 5: Adenylated molybdopterin => Molybdoenzyme molybdenum cofactor. Adenylated molybdopterin + Molybdate <=> Molybdoenzyme molybdenum cofactor + AMP + H2O (R09735, EC 2.10.1.1). Catalysed by molybdopterin molybdotransferase: D558_2862.

Tetrahydrofolate biosynthesis, GTP => THF (module M00126, partly present)
Step 1: GTP => Formamidopyrimidine nucleoside triphosphate. Reaction R00428 (folE2), as in step 1 of module M00988.
Step 2: Formamidopyrimidine nucleoside triphosphate => 2,5-Diaminopyrimidine nucleoside triphosphate. Reaction R05046 (folE2), as in step 2 of module M00988.
Step 3: 2,5-Diaminopyrimidine nucleoside triphosphate => 2,5-Diamino-6-(5'-triphosphoryl-3',4'-trihydroxy-2'-oxopentyl)-amino-4-oxopyrimidine. Reaction R05048 (folE2), as in step 3 of module M00988.
Step 4: 2,5-Diamino-6-(5'-triphosphoryl-3',4'-trihydroxy-2'-oxopentyl)-amino-4-oxopyrimidine => 7,8-Dihydroneopterin 3'-triphosphate. Reaction R04639 (folE2), as in step 4 of module M00988.
Step 5: 7,8-Dihydroneopterin 3'-triphosphate => Dihydroneopterin phosphate. Reaction R04638.
Step 6: Dihydroneopterin phosphate => 7,8-Dihydroneopterin. Reaction R04621.
Step 7: 7,8-Dihydroneopterin => 6-(Hydroxymethyl)-7,8-dihydropterin. 7,8-Dihydroneopterin <=> Glycolaldehyde + 6-(Hydroxymethyl)-7,8-dihydropterin (R03504, EC 4.1.2.25). Catalysed by 7,8-dihydroneopterin aldolase/epimerase/oxygenase: folB (D558_1729).
Step 8: 6-(Hydroxymethyl)-7,8-dihydropterin => 6-Hydroxymethyl-7,8-dihydropterin diphosphate. ATP + 6-(Hydroxymethyl)-7,8-dihydropterin <=> AMP + 6-Hydroxymethyl-7,8-dihydropterin diphosphate (R03503, EC 2.7.6.3). Catalysed by 2-amino-4-hydroxy-6-hydroxymethyldihydropteridine diphosphokinase: folK (D558_0999).
Step 9: From the product of step 7: 6-(Hydroxymethyl)-7,8-dihydropterin => Dihydropteroate. 6-(Hydroxymethyl)-7,8-dihydropterin + 4-Aminobenzoate <=> Dihydropteroate + H2O (R03066, EC 2.5.1.15). Catalysed by dihydropteroate synthase: folP (D558_3110).
Step 10: From the product of step 8: 6-Hydroxymethyl-7,8-dihydropterin diphosphate => Dihydropteroate. 6-Hydroxymethyl-7,8-dihydropterin diphosphate + 4-Aminobenzoate <=> Diphosphate + Dihydropteroate (R03067, EC 2.5.1.15). Catalysed by dihydropteroate synthase: folP.
Step 11: Dihydropteroate => Dihydrofolate. ATP + Dihydropteroate + L-Glutamate <=> ADP + Orthophosphate + Dihydrofolate (R02237, EC 6.3.2.12, 6.3.2.17). Catalysed by dihydrofolate synthase / folylpolyglutamate synthase: folC (D558_3481).
Step 12: Dihydrofolate <=> Tetrahydrofolate. Tetrahydrofolate + NAD+ <=> Dihydrofolate + NADH + H+ (R00936, EC 1.5.1.3). Catalysed by dihydrofolate reductase: dhfrIII (D558_0482). Alternatively: Tetrahydrofolate + NADP+ <=> Dihydrofolate + NADPH + H+ (R00939, EC 1.5.1.3). Catalysed by dihydrofolate reductase: dhfrIII.

Further reactions
- GTP => 2,5-Diamino-6-(5-phospho-D-ribosylamino)pyrimidin-4(3H)-one. GTP + 4 H2O <=> Formate + 2,5-Diamino-6-(5-phospho-D-ribosylamino)pyrimidin-4(3H)-one + 2 Orthophosphate (R00425, EC 3.5.4.25). Catalysed by 3,4-dihydroxy 2-butanone 4-phosphate synthase / GTP cyclohydrolase II: D558_0381.
- 7,8-Dihydroneopterin 3'-triphosphate => 6-Pyruvoyltetrahydropterin. 7,8-Dihydroneopterin 3'-triphosphate <=> 6-Pyruvoyltetrahydropterin + Triphosphate (R04286, EC 4.2.3.12). Catalysed by 6-pyruvoyltetrahydropterin/6-carboxytetrahydropterin synthase: queD.
- 7,8-Dihydroneopterin => 7,8-Dihydroxanthopterin. 7,8-Dihydroneopterin + Oxygen <=> 7,8-Dihydroxanthopterin + Formate + Glycolaldehyde (R11037, EC 1.13.11.81). Catalysed by 7,8-dihydroneopterin aldolase/epimerase/oxygenase: folB.
- 7,8-Dihydroneopterin <=> 7,8-Dihydromonapterin (R11073, EC 5.1.99.8). Catalysed by 7,8-dihydroneopterin aldolase/epimerase/oxygenase: folB.
- Dihydrofolate <=> Folate. Dihydrofolate + NAD+ <=> Folate + NADH + H+ (R02235, EC 1.5.1.3). Catalysed by dihydrofolate reductase: dhfrIII.
- Folate => Tetrahydrofolate. Tetrahydrofolate + 2 NAD+ <=> Folate + 2 NADH + 2 H+ (R00937, EC 1.5.1.3). Catalysed by dihydrofolate reductase: dhfrIII.
- Tetrahydrofolate <=> THF-L-glutamate. ATP + Tetrahydrofolate + L-Glutamate <=> ADP + Orthophosphate + THF-L-glutamate (R00942, EC 6.3.2.17). Catalysed by dihydrofolate synthase / folylpolyglutamate synthase: folC.
- Folate => Tetrahydrofolate. Tetrahydrofolate + 2 NADP+ <=> Folate + 2 NADPH + 2 H+ (R00940, EC 1.5.1.3). Catalysed by dihydrofolate reductase: dhfrIII.
- Dihydrofolate <=> Folate. Dihydrofolate + NADP+ <=> Folate + NADPH + H+ (R02236, EC 1.5.1.3). Catalysed by dihydrofolate reductase: dhfrIII.
- 4a-Hydroxytetrahydrobiopterin => Dihydrobiopterin. 4a-Hydroxytetrahydrobiopterin <=> Dihydrobiopterin + H2O (R04734, EC 4.2.1.96). Catalysed by 4a-hydroxytetrahydrobiopterin dehydratase: D558_1042.
- 7,8-Dihydrobiopterin => Tetrahydrobiopterin. Tetrahydrobiopterin + NADP+ <=> 7,8-Dihydrobiopterin + NADPH + H+ (R11765, EC 1.5.1.3). Catalysed by dihydrofolate reductase: dhfrIII.
- Molybdoenzyme molybdenum cofactor => Guanylyl molybdenum cofactor. Molybdoenzyme molybdenum cofactor + GTP <=> Guanylyl molybdenum cofactor + Diphosphate (R11581, EC 2.7.7.77). Catalysed by molybdenum cofactor guanylyltransferase: mobA (D558_2861).
- Chorismate => 4-Amino-4-deoxychorismate. Chorismate + L-Glutamine <=> 4-Amino-4-deoxychorismate + L-Glutamate (R01716, EC 2.6.1.85). Catalysed by para-aminobenzoate synthetase component I: pabB (D558_0972).
- 4-Amino-4-deoxychorismate => 4-Aminobenzoate. 4-Amino-4-deoxychorismate <=> 4-Aminobenzoate + Pyruvate (R05553, EC 4.1.3.38). Catalysed by 4-amino-4-deoxychorismate lyase: D558_0973.
- THF-polyglutamate <=> THF-polyglutamate. ATP + THF-polyglutamate(n) + L-Glutamate <=> ADP + Orthophosphate + THF-polyglutamate(n+1) (R04241, EC 6.3.2.17). Catalysed by dihydrofolate synthase / folylpolyglutamate synthase: folC.

Modules complete in this genome
- Molybdenum cofactor biosynthesis, GTP => molybdenum cofactor (M00880)
- PreQ1 biosynthesis, GTP => 7-Aminomethyl-7-deazaguanine (M00988)
